flavin biosynthesis III (fungi) in an organism or community that the file does not name
Subsystem of output_orthofinder_from_CFT073 (PaulineGHG/aucomana), a genome-scale metabolic model of an organism or community that the file does not name. It holds 4 reactions and 4 genes.

reaction | equation | compartment | EC | gene rule | PMID
3,4-dihydroxy-2-butanone 4-phosphate synthase | D-ribulose 5-phosphate → H+ + formate + 1-deoxy-L-glycero-tetrulose 4-phosphate | cytosol | - | LF82_1878 | -
6,7-dimethyl-8-ribityllumazine synthase | 5-amino-6-(D-ribitylamino)uracil + 1-deoxy-L-glycero-tetrulose 4-phosphate → H+ + 6,7-dimethyl-8-(1-D-ribityl)lumazine + phosphate + 2 H2O | cytosol | - | LF82_1881 | -
Riboflavin synthase alpha chain | H+ + 2 6,7-dimethyl-8-(1-D-ribityl)lumazine → 5-amino-6-(D-ribitylamino)uracil + riboflavin | cytosol | - | (LF82_1879) or (LF82_1881) | -
GTP cyclohydrolase II | 3 H2O + GTP → 2 H+ + diphosphate + 2,5-diamino-6-(5-phospho-D-ribosylamino)pyrimidin-4(3H)-one + formate | cytosol | - | LF82_1877 | -

Genes: LF82_1878, LF82_1877, LF82_1881, LF82_1879